Histidine metabolism in an organism or community that the file does not name
Subsystem of NT5022 (franciscozorrilla/melanie_screen_GEMs), a genome-scale metabolic model of an organism or community that the file does not name. It holds 10 reactions and 9 genes.
The model file names no subsystems; reactions are grouped by the subsystem or pathway that their identifiers have in BiGG, VMH, KEGG or MetaCyc, so a group may be only a fragment of its pathway.

reaction | equation | compartment | EC | gene rule | PMID
Phosphoribosylpyrophosphate synthetase | ATP + Alpha-D-Ribose 5-phosphate ⇌ AMP + H+ + 5-Phospho-alpha-D-ribose 1-diphosphate | cytosol | 2.7.6.1 | NZ_CP028341_1_1075 | -
ATP phosphoribosyltransferase | ATP + 5-Phospho-alpha-D-ribose 1-diphosphate → Diphosphate + 1-(5-Phosphoribosyl)-ATP | cytosol | 2.4.2.17 | NZ_CP028341_1_894 | -
Phosphoribosyl-ATP pyrophosphatase | H2O + 1-(5-Phosphoribosyl)-ATP → H+ + Diphosphate + 1-(5-Phosphoribosyl)-AMP | cytosol | 3.6.1.31 | NZ_CP028341_1_893 | -
Phosphoribosyl-AMP cyclohydrolase | H2O + 1-(5-Phosphoribosyl)-AMP → 1-(5-Phosphoribosyl)-5-[(5-phosphoribosylamino)methylideneamino]imidazole-4-carboxamide | cytosol | 3.5.4.19 | NZ_CP028341_1_887 | -
1-(5-phosphoribosyl)-5-[(5-phosphoribosylamino)methylideneamino)imidazole-4-carboxamide isomerase | 1-(5-Phosphoribosyl)-5-[(5-phosphoribosylamino)methylideneamino]imidazole-4-carboxamide ⇌ 5-[(5-phospho-1-deoxyribulos-1-ylamino)methylideneamino]-1-(5-phosphoribosyl)imidazole-4-carboxamide | cytosol | 5.3.1.16 | NZ_CP028341_1_1353 | -
Imidazole-glycerol-3-phosphate synthase | L-Glutamine + 5-[(5-phospho-1-deoxyribulos-1-ylamino)methylideneamino]-1-(5-phosphoribosyl)imidazole-4-carboxamide → 5-Amino-1-(5-Phospho-D-ribosyl)imidazole-4-carboxamide + D-erythro-1-(Imidazol-4-yl)glycerol 3-phosphate + L-Glutamate + H+ | cytosol | 4.1.3.- | NZ_CP028341_1_886 | -
Imidazoleglycerol-phosphate dehydratase | D-erythro-1-(Imidazol-4-yl)glycerol 3-phosphate → H2O + 3-(Imidazol-4-yl)-2-oxopropyl phosphate | cytosol | 4.2.1.19 | NZ_CP028341_1_1356 | -
Histidinol-phosphate transaminase | L-Glutamate + 3-(Imidazol-4-yl)-2-oxopropyl phosphate → 2-Oxoglutarate + L-Histidinol phosphate | cytosol | 2.6.1.9 | NZ_CP028341_1_1357 | -
Histidinol-phosphatase | H2O + L-Histidinol phosphate → L-Histidinol + Phosphate | cytosol | 3.1.3.15 | - | -
Histidinol dehydrogenase | H2O + L-Histidinol + 2 NAD+ → 3 H+ + L-Histidine + 2 NADH | cytosol | 1.1.1.23 | NZ_CP028341_1_1358 | -

Genes: NZ_CP028341_1_894, NZ_CP028341_1_1358, NZ_CP028341_1_1357, NZ_CP028341_1_886, NZ_CP028341_1_1356, NZ_CP028341_1_887, NZ_CP028341_1_893, NZ_CP028341_1_1353, NZ_CP028341_1_1075